ModelinRefCondition_pram_c (bgoli/cbmpy-dev), a genome-scale metabolic model of an organism or community that the file does not name: subsystems with one or two reactions
The model file names no subsystems; reactions are grouped by the subsystem or pathway that their identifiers have in BiGG, VMH, KEGG or MetaCyc, so a group may be only a fragment of its pathway.

Nucleotide Metabolism
- ATP + Ammonium + UTP → ADP + 2 H+ + Phosphate + CTP in the cytosol. CTP synthase (NH3) (EC 6.3.4.2), no gene assigned.

Peptidoglycan biosynthesis
- Undecaprenyl-diphospho-N-acetylmuramoyl-(N-acetylglucosamine)-L-ala-D-glu-meso-2,6-diaminopimeloyl-D-ala-D-ala → H+ + Peptidoglycan subunit of Synechocystis sp. PCC8603 + Undecaprenyl diphosphate in the cytosol. Peptidoglycan subunit synthesis Synechocystis sp. PCC6803, no gene assigned.
- Peptidoglycan subunit of Synechocystis sp. PCC8603 [cytosol] → Peptidoglycan subunit of Synechocystis sp. PCC8603 [periplasm]. Flypase, no gene assigned.

Vitamin B6 metabolism
- O2 + Pyridoxine ⇌ Hydrogen peroxide + Pyridoxal in the cytosol. pyridoxine oxidase (EC 1.1.3.12, 1.4.3.5), no gene assigned.
- O2 + Pyridoxine 5'-phosphate ⇌ Hydrogen peroxide + Pyridoxal 5'-phosphate in the cytosol. pyridoxine 5'-phosphate oxidase, no gene assigned.

Butanoate metabolism
- H2O + NADP+ + Succinic semialdehyde ⇌ 2 H+ + NADPH + Succinate in the cytosol. succinate-semialdehyde dehydrogenase (NADP) reversible, no gene assigned.
- CO2 + H2O ⇌ H+ + Bicarbonate in the cytosol. HCO3 equilibration reaction (EC 4.2.1.1), no gene assigned.

Glyoxylate Metabolism
- ATP + (R)-Glycerate → ADP + H+ + 3-Phospho-D-glycerate in the cytosol. glycerate kinase (EC 2.7.1.31), no gene assigned.
- H+ + 2 Glyoxylate → CO2 + 2-Hydroxy-3-oxopropanoate in the cytosol. glyoxalate carboligase (EC 4.1.1.47), no gene assigned.

Cofactor biosynthesis: Vitamin B12
- H2O + S-Adenosyl-L-methionine + Precorrin 5 → H+ + Acetate + S-Adenosyl-L-homocysteine + Precorrin 6A in the cytosol. Precorrin 5 <=> Precorrin 6X (EC 2.1.1.152), no gene assigned.
- H+ + Precorrin 8 → Hydrogenobyrinate in the cytosol. precorrin-8X methylmutase (EC 5.4.99.61), no gene assigned.

Tetrahydrobiopterin
- 2-Amino-4-hydroxy-6-(erythro-1,2,3-trihydroxypropyl)dihydropteridine triphosphate → Inorganic triphosphate + 6-Pyruvoyl-5,6,7,8-tetrahydropterin in the cytosol. 6-pyruvoyltetrahydropterin synthase (EC 4.2.3.12), no gene assigned.

ROS Detoxification
- 2 Hydrogen peroxide → O2 + 2 H2O in the cytosol. catalase (EC 1.11.1.21, 1.11.1.6), no gene assigned.

Heme Degradation
- 5 H+ + 3 O2 + 3 NADPH + Protoheme → 3 H2O + 3 NADP+ + Biliverdin + Fe2+ + Carbon monoxide in the cytosol. Heme oxygenase 1 (EC 1.14.99.3), no gene assigned.
- H+ + NADPH + Biliverdin → NADP+ + Bilirubin in the cytosol. Nad(p)h biliverdin reductase (EC 1.3.1.24), no gene assigned.

PHB byosynthesis
- H+ + NADPH + Acetoacetyl-CoA → NADP+ + (R)-3-Hydroxybutyryl-CoA in the cytosol. acetoacetyl CoA reductase (EC 1.1.1.36), no gene assigned.
- (R)-3-Hydroxybutyryl-CoA + Growing PHB granule → CoA + PHB granule in the cytosol. PHB synthetasa, no gene assigned.

Respiration
- ATP + Diphosphate ⇌ ADP + Inorganic triphosphate in the cytosol. polyphosphate kinase, no gene assigned.

Carbon fixation
- O2 + D-Ribulose 1,5-bisphosphate → 2 H+ + 3-Phospho-D-glycerate + 2-Phosphoglycolate in the cytosol. Ribulose-bisphosphate carboxylase (EC 1.13.11, 4.1.1.39), no gene assigned.

TCA cycle
- NAD+ + Dihydrolipoamide ⇌ H+ + NADH + Lipoamide in the cytosol. Pyruvate dehydrogenase (dihydrolipoamide dehydrogenase) reversible (EC 1.8.1, 1.8.1.4), no gene assigned.

Amino Acid Metabolism
- NAD+ + H2O + L-Glutamate 5-semialdehyde → 2 H+ + NADH + L-Glutamate in the cytosol. puta3 (EC 1.2.1.88, 1.5.1.12), no gene assigned.

Sulfur Cysteine and methionine metabolism
- 8 H+ + 6 Reduced ferredoxin + Sulfite → 3 H2O + 6 Oxidized ferredoxin + Hydrogen sulfide in the cytosol. ferredoxin-sulfite reductase (EC 1.8.7.1), no gene assigned.

Nucleotides
- ATP + dIDP ⇌ ADP + dITP in the cytosol. nucleoside-diphosphate kinase (ATP_dIDP) (EC 2.7.4.6), no gene assigned.
- ATP + H+ + Sulfate → Diphosphate + Adenosine 5'-phosphosulfate in the cytosol. sulfate adenylyltransferase (EC 2.7.7.4), no gene assigned.

cyanophycin metabolism
- 2 H2O + Cyanophycin (multi-Larginyl-poli [L--aspartic acid]) polimer (n+2) → L-Aspartate + L-Arginine + Cyanophycin (multi-Larginyl-poli [L--aspartic acid]) polimer (n) in the cytosol. Cyanophycinase, no gene assigned.
- 2 ATP + L-Aspartate + L-Arginine + Cyanophycin (multi-Larginyl-poli [L--aspartic acid]) polimer (n) → 2 ADP + 2 H+ + 2 Phosphate + Cyanophycin (multi-Larginyl-poli [L--aspartic acid]) polimer (n+2) in the cytosol. Cyanophycin sinthetase, no gene assigned.

Central Metabolism
- FAD [cytosol] + Glycerol 3-phosphate [cytosol] → Dihydroxyacetone phosphate [cytosol] + FADH2 [extracellular space]. glycerol-3-phosphate dehydrogenase (FAD) (EC 1.1.5.3, 1.1.99.5), no gene assigned.
- CO2 + H2O + D-Ribulose 1,5-bisphosphate → 2 H+ + 2 3-Phospho-D-glycerate in the cytosol. ribulose-bisphosphate carboxylase (EC 4.1.1.39), no gene assigned.

Steroid biosynthesis
- Squalene → Diploptene in the cytosol. squalene mutase (cyclizing) (EC 5.4.99.17), no gene assigned.
- H2O + Squalene → Diplopterol in the cytosol. squalene mutase (cyclizing) (EC 4.2.1.129), no gene assigned.

Purine metabolism
- ATP + IDP ⇌ ADP + ITP in the cytosol. nucleoside-diphosphate kinase (ATP_IDP) (EC 2.7.4.6), no gene assigned.
- Diphosphate + 5-Amino-1-(5-Phospho-D-ribosyl)imidazole-4-carboxamide ⇌ 5-Phospho-alpha-D-ribose 1-diphosphate + C04051 in the cytosol. adenine phosphoribosyltransferase (EC 2.4.2.7), no gene assigned.

Sterol Metabolism
- H+ + NADPH + 2 Farnesyl diphosphate → NADP+ + 2 Diphosphate + Squalene in the cytosol. Squalene synthase (EC 2.5.1.21), no gene assigned.

beta-Alanine metabolism
- NAD+ + H2O + beta-Aminopropion aldehyde → 2 H+ + NADH + beta-Alanine in the cytosol. beta-Aminopropion aldehyde_NAD+ oxidoreductase, no gene assigned.

Pyridoxine Metabolism
- 0.5 O2 + 2 H2O + Ammonium + Pyridoxal ⇌ 2 Hydrogen peroxide + Pyridoxamine in the cytosol. pyridoxal oxidase (EC 1.4.3.5), no gene assigned.

NAD Metabolism
- H+ + 5-Phospho-alpha-D-ribose 1-diphosphate + Nicotinamide → Diphosphate + NMN in the cytosol. NMN synthetase (EC 2.4.2.12), no gene assigned.
- ATP + H2O + L-Glutamine + Deamino-NAD+ → H+ + NAD+ + Diphosphate + L-Glutamate + AMP in the cytosol. NAD synthase (glutamine-hydrolysing) (EC 6.3.5.1), no gene assigned.

Pyrimidine metabolism
- H+ + Phosphoenolpyruvate + IDP → Pyruvate + ITP in the cytosol. pyruvate kinase(5) (EC 2.7.1.40), no gene assigned.
- H+ + H2O + CTP → Ammonium + UTP in the cytosol. dCTP deaminase (EC 3.5.4.13), no gene assigned.

Hydrogen production
- H+ + NADPH ⇌ NADP+ + H2 in the cytosol. Bidirectional [NiFe] Hydrogenase (EC 1.12.1.3, 1.12.1.5), no gene assigned.

Gluconeogenesis
- H+ + Pyruvate + Lipoamide → CO2 + S-Acetyldihydrolipoamide in the cytosol. pyruvate dehydrogenase (lipoamide) (EC 1.2.4.1), no gene assigned.
- CoA + S-Acetyldihydrolipoamide ⇌ Acetyl-CoA + Dihydrolipoamide in the cytosol. pyruvate dehydrogenase (dihydrolipoamide) reversible (EC 2.3.1.12, 2.3.1.168), no gene assigned.

Glycine, serine, alanine, and threonine metabolism
- ATP + L-Aspartate → ADP + 4-Phospho-L-aspartate in the cytosol. aspartate kinase, irreversible, no gene assigned.
- NAD+ + L-Homoserine ⇌ H+ + NADH + L-Aspartate 4-semialdehyde in the cytosol. homoserine dehydrogenase (NADH), no gene assigned.

Polyprenyl Metabolism
- Farnesyl diphosphate + 7 Isopentenyl diphosphate → 7 Diphosphate + all trans Decaprenyl diphosphate in the cytosol. decaprenyl synthase (EC 2.5.1.91), no gene assigned.
- Isopentenyl diphosphate + all trans Decaprenyl diphosphate → Diphosphate + Undecaprenyl diphosphate in the cytosol. undecaprenyl-diphosphate synthase, no gene assigned.

Phenylalanine metabolism
- O2 + Phenylpyruvate → CO2 + 2-Hydroxyphenylacetate in the cytosol. Phenylpyruvate_oxygen oxidoreductase (hydroxylating,decarboxylating) (EC 1.13.11.27), no gene assigned.

Transport, Outer Membrane
- Bicarbonate [extracellular space] ⇌ Bicarbonate [periplasm]. Bicarbonate transport via diffusion (extracellular to periplasm), no gene assigned.

Glycogen and sucrose metabolism
- D-Fructose 6-phosphate + UDPglucose → H+ + UDP + Sucrose 6-phosphate in the cytosol. sucrose phosphate synthase (EC 2.4.1.14), no gene assigned.
- H2O + Sucrose 6-phosphate → Phosphate + Sucrose in the cytosol. sucrose-phosphate phosphatase (EC 3.1.3.24), no gene assigned.

Tyrosine metabolism
- H+ + 3,4-Dihydroxymandelaldehyde + NADH ⇌ 3,4-Dihydroxyphenylethyleneglycol + NAD+ in the cytosol. 3,4-Dihydroxyphenylethyleneglycol_NAD+ oxidoreductase (EC 1.1.1.1), no gene assigned.
- 3-(4-Hydroxyphenyl)pyruvate + O2 → CO2 + Homogentisate in the cytosol. 4-Hydroxyphenylpyruvate_oxygen oxidoreductase (EC 1.13.11.27), no gene assigned.

Cholesterol metabolism
- Farnesyl diphosphate + Isopentenyl diphosphate → Diphosphate + Geranylgeranyl diphosphate in the cytosol. farnesyltranstransferase (EC 2.5.1.29), no gene assigned.

Thiamin Biosynthesis
- Oxidized ferredoxin + L-Cysteine + L-Tyrosine + 1-deoxy-D-xylulose → H+ + CO2 + H2O + Pyruvate + Ammonium + Reduced ferredoxin + 4-Hydroxy-benzyl alcohol + 4-Methyl-5-(2-hydroxyethyl)-thiazole in the cytosol. thiazole synthesis from xylulose, no gene assigned.

Thiamine metabolism
- 2 H+ + 5-amino-1-(5-phospho-D-ribosyl)imidazole → Phosphate + 4-Amino-5-hydroxymethyl-2-methylpyrimidine + Glycolaldehyde in the cytosol. 4-amino-5-hydroxymethyl-2-methylpyrimidine synthetase, no gene assigned.

CoA Biosynthesis
- ATP + L-Cysteine + D-4'-Phosphopantothenate → H+ + Diphosphate + AMP + N-((R)-4-Phosphopantothenoyl)-L-cysteine in the cytosol. 4'-Phosphopantothenate:L-cysteine ligase (EC 6.3.2, 6.3.2.5), no gene assigned.

Transport, extracellular
- Carbon monoxide [extracellular space] ⇌ Carbon monoxide [periplasm]. co transport via diffusion (extracellular to periplasm), no gene assigned.

Urea cycle/amino group metabolism
- H2O + L-Arginine → Urea + Ornithine in the cytosol. arginase (EC 3.5.3.1), no gene assigned.

Calvin cycle/Pentose phosphate pathway
- ATP + D-Ribulose 5-phosphate → ADP + H+ + D-Ribulose 1,5-bisphosphate in the cytosol. phosphoribulokinase (EC 2.7.1.19), no gene assigned.

Folate biosynthesis
- Dihydroneopterin → Glycolaldehyde + 2-Amino-4-hydroxy-6-hydroxymethyl-7,8-dihydropteridine in the cytosol. dihydroneopterin aldolase, no gene assigned.
- 4-Aminobenzoate + 2-Amino-4-hydroxy-6-hydroxymethyl-7,8-dihydropteridine → H2O + Dihydropteroate in the cytosol. Dihydropteroate synthase, no gene assigned.

Biomass and maintenance functions
- ATP + H2O → ADP + Phosphate + H+ in the cytosol. Nucleoside-triphosphatase (ATP) (EC 3.6.1.15, 3.6.1.3, 3.6.1.5), no gene assigned.

Galactose metabolism
- H+ + UTP + D-Glucose 1-phosphate ⇌ Diphosphate + UDPglucose in the cytosol. UTP-glucose-1-phosphate uridylyltransferase, no gene assigned.
- ATP + D-Galactose → ADP + H+ + alpha-D-Galactose 1-phosphate in the cytosol. galactokinase, no gene assigned.

IMP Biosynthesis
- CO2 + 5-amino-1-(5-phospho-D-ribosyl)imidazole ⇌ H+ + 5-amino-1-(5-phospho-D-ribosyl)imidazole-4-carboxylate in the cytosol. phosphoribosylaminoimidazole carboxylase (EC 4.1.1.21), no gene assigned.

Transport, ABC system
- ATP [cytosol] + H2O [cytosol] + Urea [periplasm] → ADP [cytosol] + H+ [cytosol] + Phosphate [cytosol] + Urea [cytosol]. Urea transport via ABC system (periplasm), no gene assigned.

Vitamin B12 metabolism
- H+ + L-Threonine O-3-phosphate → CO2 + D-1-Aminopropan-2-ol O-phosphate in the cytosol. threonine-phosphate decarboxylase, no gene assigned.

COA SYNTHESIS
- ATP + H+ + Pantetheine 4'-phosphate ⇌ Diphosphate + Dephospho-CoA in the cytosol. pantetheine-phosphate adenylyltransferase, no gene assigned.

Tryptophan metabolism
- NAD+ + H2O + Indole-3-acetaldehyde → 2 H+ + NADH + Indole-3-acetate in the cytosol. aldehyde dehydrogenase (indole-3-acetaldehyde, NAD) (EC 1.2.1.3), no gene assigned.

Peptidoglycan Metabolism
- ATP + D-Alanyl-D-alanine + Reduced ferredoxin + UDP-N-acetylmuramoyl-L-alanyl-gamma-D-glutamyl-L-lysine → ADP + Phosphate + Oxidized ferredoxin + UDP-N-acetylmuramoyl-L-alanyl-gamma-D-glutamyl-L-lysyl-D-alanyl-D-alanine in the cytosol. UDP-N-acetylmuramoyl-L-alanyl-D-glutamyl-L-lysyl-D-alanyl-D-alanine synthetase (gamma-glutamate) (EC 6.3.2.10), no gene assigned.

Glutathione metabolism
- Hydrogen peroxide + 2 Reduced glutathione ⇌ 2 H2O + Oxidized glutathione in the cytosol. glutathione peridoxase, no gene assigned.
- H2O + Reduced glutathione → L-Glutamate + Cys-Gly in the cytosol. glutathione hydralase (periplasmic) (EC 3.4.19, 3.4.19.13), no gene assigned.

Glycine and Serine Metabolism
- NAD+ + 3-Phospho-D-glycerate → H+ + NADH + 3-Phosphohydroxypyruvate in the cytosol. phosphoglycerate dehydrogenase reversible (EC 1.1.1.95), no gene assigned.
- 5,6,7,8-Tetrahydrofolate + L-Serine ⇌ H2O + Glycine + 5,10-Methylenetetrahydrofolate in the cytosol. glycine hydroxymethyltransferase, reversible (EC 2.1.2.1), no gene assigned.

Cofactor and Prosthetic Group Biosynthesis, Porphyrin and Chlorophyll Metabolism
- ATP + H2O + Co2+ + Hydrogenobyrinate a,c diamide → ADP + 2 H+ + Phosphate + Cob(II)yrinate a,c diamide in the cytosol. cobaltochelatase (EC 6.6.1.2), no gene assigned.

Heme synthesis
- L-Glutamate 1-semialdehyde → 5-Amino-4-oxopentanoate in the cytosol. glutamate-1-semialdehyde aminotransferase, no gene assigned.

Inositol phosphate metabolism
- D-Glucose 6-phosphate → 1D-myo-Inositol 1-phosphate in the cytosol. myo-Inositol-1-phosphate synthase (EC 5.5.1.4), no gene assigned.

Terpenoid Biosynthesis
- 3 H+ + 3 NADPH + Geranylgeranyl diphosphate → 3 NADP+ + Phytyl diphosphate in the cytosol. geranylgeranyl diphosphate reductase (EC 1.3.1.83), no gene assigned.

Phenylalanine, tyrosine and tryptophan biosynthesis
- chorismate + Ammonium → H+ + Pyruvate + H2O + Anthranilate in the cytosol. Anthranilate synthase 2 (EC 4.1.3.27), no gene assigned.

Glycerolipid metabolism
- NAD+ + H2O + D-Glyceraldehyde ⇌ 2 H+ + NADH + (R)-Glycerate in the cytosol. D-Glyceraldehyde dehydrogenase (EC 1.2.1.3), no gene assigned.

Phylloquinone biosynthesis
- S-Adenosyl-L-methionine + Demethylphylloquinone → H+ + S-Adenosyl-L-homocysteine + Phylloquinone in the cytosol. demethylphylloquinone methyltransferase (EC 2.1.1.163), no gene assigned.

Glycine, serine and threonine metabolism
- L-Serine → Pyruvate + Ammonium in the cytosol. L-serine ammonia-lyase (EC 4.3.1.15, 4.3.1.17, 4.3.1.19), no gene assigned.

Methionine and cysteine metabolism
- Acetyl-CoA + L-Serine → CoA + O-Acetyl-L-serine in the cytosol. serine O-acetyltransferase, irreversible, no gene assigned.

Purine synthesis
- ATP + Glycine + 5-Phospho-beta-D-ribosylamine → ADP + H+ + Phosphate + N1-(5-Phospho-D-ribosyl)glycinamide in the cytosol. phosphoribosylglycinamide synthetase, no gene assigned.
- ATP + L-Aspartate + 5-amino-1-(5-phospho-D-ribosyl)imidazole-4-carboxylate ⇌ ADP + H+ + Phosphate + (S)-2-[5-Amino-1-(5-phospho-D-ribosyl)imidazole-4-carboxamido]succinate in the cytosol. phosphoribosylaminoimidazolesuccinocarboxamide synthase, no gene assigned.

UREA CYCLE
- 2 H+ + H2O + Urea → CO2 + 2 Ammonium in the cytosol. urease (EC 3.5.1.5), no gene assigned.

Photorespiration/Glyoxylate Degredation
- H+ + Oxalate → CO2 + Formate in the cytosol. oxalate decarboxylase (EC 4.1.1.2), no gene assigned.

Transport: Thylakoid Membrane
- O2 [thylakoid lumen] ⇌ O2 [cytosol]. O2 transport (diffusion), lumen, no gene assigned.
- H2O [thylakoid lumen] ⇌ H2O [cytosol]. H2O transport via diffusion (tilacoid), no gene assigned.

Aminosugar metabolism
- H2O + UDP-N-acetyl-D-glucosamine ⇌ H+ + UDP + N-Acetyl-D-mannosamine in the cytosol. UDP-N-acetyl-D-glucosamine 2-epimerase (Hydrolysis) (EC 3.2.1.183, 5.1.3.14, 5.1.3.7), no gene assigned.

Carbohydrate Metabolism
- (S)-2-Acetolactate + H+ ⇌ CO2 + R-Acetoin in the cytosol. Acetolactate decarboxylase (EC 4.1.1.5), no gene assigned.